Terpenoid backbone biosynthesis in Streptococcus pneumoniae GA49194
Subsystem of AGORA2 Streptococcus pneumoniae GA49194, a genome-scale metabolic model of Streptococcus pneumoniae GA49194, version 2.01. It holds 9 reactions and 1 gene.

1. 1-deoxy-D-xylulose 5-phosphate synthase (DXPS), EC 4.1.3.37
   Glyceraldehyde 3-phosphate + proton + Pyruvate → Carbon dioxide + 1-deoxy-D-xylulose 5-phosphate  (cytosol)

2. 1-deoxy-D-xylulose reductoisomerase (DXPRIi), EC 1.1.1.267
   1-deoxy-D-xylulose 5-phosphate + proton + Nicotinamide adenine dinucleotide phosphate - reduced → 2-C-methyl-D-erythritol 4-phosphate + Nicotinamide adenine dinucleotide phosphate  (cytosol)

3. 2-C-methyl-D-erythritol 4-phosphate cytidylyltransferase (MEPCT), EC 2.7.7.60
   2-C-methyl-D-erythritol 4-phosphate + CTP + proton → 4-(cytidine 5-diphospho)-2-C-methyl-D-erythritol + Diphosphate  (cytosol)
   Genes: CN64_RS09020

4. 4-(cytidine 5-diphospho)-2-C-methyl-D-erythritol kinase (CDPMEK), EC 2.7.1.148
   4-(cytidine 5-diphospho)-2-C-methyl-D-erythritol + ATP → 2-phospho-4-(cytidine 5-diphospho)-2-C-methyl-D-erythritol + ADP + proton  (cytosol)

5. 2-C-methyl-D-erythritol 2,4-cyclodiphosphate synthase (MECDPS), EC 4.6.1.12
   2-phospho-4-(cytidine 5-diphospho)-2-C-methyl-D-erythritol → 2-C-methyl-D-erythritol 2,4-cyclodiphosphate + CMP  (cytosol)

6. 2C-methyl-D-erythritol 2,4 cyclodiphosphate dehydratase (MECDPDH2), EC 1.17.7.1
   2-C-methyl-D-erythritol 2,4-cyclodiphosphate + Nicotinamide adenine dinucleotide - reduced → 1-hydroxy-2-methyl-2-(E)-butenyl 4-diphosphate + Water + Nicotinamide adenine dinucleotide  (cytosol)

7. 1-hydroxy-2-methyl-2-(E)-butenyl 4-diphosphate reductase (dmpp) (DMPPS), EC 1.17.1.2
   1-hydroxy-2-methyl-2-(E)-butenyl 4-diphosphate + proton + Nicotinamide adenine dinucleotide - reduced → Dimethylallyl diphosphate + Water + Nicotinamide adenine dinucleotide  (cytosol)

8. prenyl transferase (PREN), EC 2.5.1.30
   Farnesyl diphosphate + 4 Isopentenyl diphosphate → all-trans-Heptaprenyl diphosphate + 4 Diphosphate  (cytosol)

9. all-trans-Heptaprenyltransferase (HETT), EC 2.5.1.90
   all-trans-Heptaprenyl diphosphate + Isopentenyl diphosphate → all-trans-Octaprenyl diphosphate + Diphosphate  (cytosol)